One subsystem of Cecum.out.p_ctg.gfa.seq.fa.len.circular.fa.009 (ParkinsonLab/ChickenGIT_modeling), a genome-scale metabolic model of an organism or community that the file does not name: 5 reactions and 2 genes.

1. Benzaldehyde:NAD+ oxidoreductase, EC 1.2.1.28
   H2O + NAD + Benzaldehyde ⇌ 2 H+ + NADH + Benzoate  (cytosol)
   Genes: Cecum_out_p_ctg_gfa_seq_fa_len_circular__186101_184662

2. Gentisate aldehyde:NAD+ oxidoreductase, EC 1.2.1.29
   H2O + NAD + Gentisate aldehyde ⇌ 2 H+ + NADH + Gentisate  (cytosol)
   Genes: Cecum_out_p_ctg_gfa_seq_fa_len_circular__186101_184662

3. 4-Hydroxyphenylacetaldehyde:NAD+ oxidoreductase, EC 1.2.1.5
   H2O + NAD + 4-Hydroxyphenylacetaldehyde ⇌ 2 H+ + NADH + 4-Hydroxyphenylacetate  (cytosol)
   Genes: Cecum_out_p_ctg_gfa_seq_fa_len_circular__186107_184677

4. 3,4-Dihydroxyphenylacetaldehyde:NAD+ oxidoreductase, EC 1.2.1.5
   H2O + NAD + Protocatechuatealdehyde ⇌ 2 H+ + NADH + Homoprotocatechuate  (cytosol)
   Genes: Cecum_out_p_ctg_gfa_seq_fa_len_circular__186107_184677

5. p-cumic aldehyde:NAD+ oxidoreductase, EC 1.2.1.29
   H2O + NAD + Cuminaldehyde ⇌ 2 H+ + NADH + p-Cumate  (cytosol)
   Genes: Cecum_out_p_ctg_gfa_seq_fa_len_circular__186101_184662

Genes: Cecum_out_p_ctg_gfa_seq_fa_len_circular__186101_184662, Cecum_out_p_ctg_gfa_seq_fa_len_circular__186107_184677

Subsystem: p-cymene degradation to p-cumate